Carbohydrate Metabolism in an organism or community that the file does not name
Subsystem of SRR9206021.asm1 (Gibbons-Lab/2021_microbiome_course_data), a genome-scale metabolic model of an organism or community that the file does not name. It holds 9 reactions and 4 genes.
The model file names no subsystems; reactions are grouped by the subsystem or pathway that their identifiers have in BiGG, VMH, KEGG or MetaCyc, so a group may be only a fragment of its pathway.

- H2O + Lactose-6-phosphate <-> D-Galactose 6-phosphate + Beta-D-Glucose in the cytosol. 6-phospho-beta-galactosidase, no gene assigned.
- ATP + Beta-D-Glucose -> ADP + Beta D glucose 6 phosphate + H+ in the cytosol. ATP D-glucose 6-phosphotransferase, encoded by k141_45_16.
- D-Glucose <-> Beta-D-Glucose in the cytosol. Alpha-D-Glucose 1-epimerase, no gene assigned.
- Acetate + ATP -> Acetyl adenylate + Diphosphate in the cytosol. Acetate CoA ligase AMP-forming, encoded by k141_127_193.
- Acetyl adenylate + Coenzyme A <-> Acetyl-CoA + AMP in the cytosol. Acetyl adenylate CoA ligase AMP-forming, encoded by k141_127_193.
- ATP + D-Gluconate -> 6-Phospho-D-gluconate + ADP + H+ in the cytosol. Gluconokinase, no gene assigned.
- Alpha D-glucose <-> D-Glucose in the cytosol. Aldose 1-epimerase (EC 5.1.3.3), encoded by k141_38_73.
- ATP + D-Glucose -> ADP + D-Glucose 6-phosphate + H+ in the cytosol. Hexokinase (D-glucose:ATP), encoded by k141_45_16.
- ATP + D-Ribose -> ADP + Alpha-D-Ribose 5-phosphate + H+ in the cytosol. Ribokinase reversible, encoded by k141_83_59.

Genes: k141_127_193, k141_45_16, k141_38_73, k141_83_59